# Biosynthesis of cofactors - Burkholderia sp. JP2-270 (part 2 of 2)
KEGG pathway burk01240
Organism: Burkholderia sp. JP2-270 (Prokaryotes > Bacteria > Betaproteobacteria > Burkholderia)
Genes are placed on KEGG's reference pathway by orthology. The organism may not use every step.

## Cobalamin biosynthesis, anaerobic, uroporphyrinogen III => sirohydrochlorin => cobyrinate a,c-diamide (module M00924, partly present)
3. Sirohydrochlorin => Cobalt-sirohydrochlorin. Sirohydrochlorin + Cobalt ion <=> Cobalt-sirohydrochlorin + 2 H+ (R05807, EC 4.99.1.3). Catalysed by sirohydrochlorin cobaltochelatase: DM992_07760.
4. Cobalt-sirohydrochlorin => Cobalt-factor III. Cobalt-sirohydrochlorin + S-Adenosyl-L-methionine <=> Cobalt-factor III + S-Adenosyl-L-homocysteine (R05808, EC 2.1.1.151). Catalysed by precorrin-2/cobalt-factor-2 C20-methyltransferase: DM992_12760.
5. Cobalt-factor III => Cobalt-precorrin 4. S-Adenosyl-L-methionine + Cobalt-factor III + Reduced acceptor <=> S-Adenosyl-L-homocysteine + Cobalt-precorrin 4 + Acceptor (R11580, EC 2.1.1.272). Catalysed by cobalt-precorrin 5A hydrolase / cobalt-factor III methyltransferase / precorrin-3B C17-methyltransferase: cobJ (DM992_12765).
6. Cobalt-precorrin 4 => Cobalt-precorrin 5A. Cobalt-precorrin 4 + S-Adenosyl-L-methionine <=> Cobalt-precorrin 5A + S-Adenosyl-L-homocysteine (R05810, EC 2.1.1.271). Catalysed by precorrin-4/cobalt-precorrin-4 C11-methyltransferase: cobM (DM992_12730).
7. Cobalt-precorrin 5A => Cobalt-precorrin 5B. Cobalt-precorrin 5A + H2O <=> Cobalt-precorrin 5B + Acetaldehyde (R07772, EC 3.7.1.12). Catalysed by cobalt-precorrin 5A hydrolase: DM992_12905; cobalt-precorrin 5A hydrolase / cobalt-factor III methyltransferase / precorrin-3B C17-methyltransferase: cobJ.
8. Cobalt-precorrin 5B => Cobalt-precorrin 6. Cobalt-precorrin 5B + S-Adenosyl-L-methionine <=> Cobalt-precorrin 6 + S-Adenosyl-L-homocysteine (R07773, EC 2.1.1.195). Catalysed by cobalt-precorrin-5B (C1)-methyltransferase: DM992_12740.
9. Cobalt-precorrin 6 => Cobalt-dihydro-precorrin 6. Cobalt-precorrin 6 + NADH + H+ <=> Cobalt-dihydro-precorrin 6 + NAD+ (R05812, EC 1.3.1.106). Catalysed by precorrin-6A/cobalt-precorrin-6A reductase: DM992_12735.
10. Cobalt-dihydro-precorrin 6 => Cobalt-precorrin 7. Cobalt-dihydro-precorrin 6 + S-Adenosyl-L-methionine <=> Cobalt-precorrin 7 + S-Adenosyl-L-homocysteine + CO2 (R07774, EC 2.1.1.196). Catalysed by precorrin-6B C5,15-methyltransferase / cobalt-precorrin-6B C5,C15-methyltransferase: DM992_12745.
11. Cobalt-precorrin 7 => Cobalt-precorrin 8. Cobalt-precorrin 7 + S-Adenosyl-L-methionine <=> Cobalt-precorrin 8 + S-Adenosyl-L-homocysteine (R07775, EC 2.1.1.289). Catalysed by precorrin-6B C5,15-methyltransferase / cobalt-precorrin-6B C5,C15-methyltransferase: DM992_12745.
12. Cobalt-precorrin 8 <=> Cobyrinate (R05814, EC 5.4.99.60). Catalysed by precorrin-8X/cobalt-precorrin-8 methylmutase: DM992_12755.
13. Cobyrinate => Cob(II)yrinate a,c diamide. Cobyrinate + 2 L-Glutamine + 2 ATP + 2 H2O <=> Cob(II)yrinate a,c diamide + 2 L-Glutamate + 2 ADP + 2 Orthophosphate (R05815, EC 6.3.5.11). Catalysed by cobyrinic acid a,c-diamide synthase: DM992_12915.

## Cobalamin biosynthesis, aerobic, uroporphyrinogen III => precorrin 2 => cobyrinate a,c-diamide (module M00925, partly present)
1. Uroporphyrinogen III => Precorrin 2. Reaction R03194 (cobA, DM992_08005), as in step 1 of module M00924.
2. Precorrin 2 => Precorrin 3A. S-Adenosyl-L-methionine + Precorrin 2 <=> S-Adenosyl-L-homocysteine + Precorrin 3A + H+ (R03948, EC 2.1.1.130). Catalysed by precorrin-2/cobalt-factor-2 C20-methyltransferase: DM992_12760.
3. Precorrin 3A => Precorrin 3B. Precorrin 3A + Oxygen + NADH + H+ <=> Precorrin 3B + NAD+ + H2O (R05217, EC 1.14.13.83). Catalysed by precorrin-3B synthase: cobG (DM992_12750).
4. Precorrin 3B => Precorrin 4. S-Adenosyl-L-methionine + Precorrin 3B <=> S-Adenosyl-L-homocysteine + Precorrin 4 (R05180, EC 2.1.1.131). Catalysed by cobalt-precorrin 5A hydrolase / cobalt-factor III methyltransferase / precorrin-3B C17-methyltransferase: cobJ.
5. Precorrin 4 => Precorrin 5. S-Adenosyl-L-methionine + Precorrin 4 <=> S-Adenosyl-L-homocysteine + Precorrin 5 (R05181, EC 2.1.1.133). Catalysed by precorrin-4/cobalt-precorrin-4 C11-methyltransferase: cobM.
6. Precorrin 5 => Precorrin 6X. Reaction R05219. No gene is listed for this step.
7. Precorrin 6X => Precorrin 6Y. Precorrin 6Y + NADP+ <=> Precorrin 6X + NADPH + H+ (R05150, EC 1.3.1.54). Catalysed by precorrin-6A/cobalt-precorrin-6A reductase: DM992_12735.
8. Precorrin 6Y => Precorrin 8X. 2 S-Adenosyl-L-methionine + Precorrin 6Y <=> 2 S-Adenosyl-L-homocysteine + Precorrin 8X + CO2 (R05149, EC 2.1.1.132). Catalysed by precorrin-6B C5,15-methyltransferase / cobalt-precorrin-6B C5,C15-methyltransferase: DM992_12745.
9. Precorrin 8X <=> Hydrogenobyrinate (R05177, EC 5.4.99.61). Catalysed by precorrin-8X/cobalt-precorrin-8 methylmutase: DM992_12755.
10. Hydrogenobyrinate => Hydrogenobyrinate a,c diamide. Hydrogenobyrinate + 2 L-Glutamine + 2 ATP + 2 H2O <=> Hydrogenobyrinate a,c diamide + 2 Orthophosphate + 2 L-Glutamate + 2 ADP (R05224, EC 6.3.5.9). Catalysed by cobyrinic acid a,c-diamide synthase: DM992_12915.
11. Hydrogenobyrinate a,c diamide => Cob(II)yrinate a,c diamide. Hydrogenobyrinate a,c diamide + Cobalt ion + ATP + H2O <=> Cob(II)yrinate a,c diamide + Orthophosphate + ADP + H+ (R05227, EC 6.6.1.2). Catalysed by cobaltochelatase CobN: DM992_12885.

## Pimeloyl-ACP biosynthesis, BioC-BioH pathway, malonyl-ACP => pimeloyl-ACP (module M00572, partly present)
1. Malonyl-[acyl-carrier protein] => Malonyl-[acp] methyl ester. S-Adenosyl-L-methionine + Malonyl-[acyl-carrier protein] <=> S-Adenosyl-L-homocysteine + Malonyl-[acp] methyl ester (R09543, EC 2.1.1.197). Catalysed by malonyl-CoA O-methyltransferase: DM992_05625.
2. Malonyl-[acp] methyl ester => 3-Ketoglutaryl-[acp] methyl ester. Malonyl-[acp] methyl ester + Malonyl-[acyl-carrier protein] <=> 3-Ketoglutaryl-[acp] methyl ester + CO2 + Acyl-carrier protein (R10115, EC 2.3.1.179, 2.3.1.41). Catalysed by 3-oxoacyl-[acyl-carrier-protein] synthase I: DM992_06115; 3-oxoacyl-[acyl-carrier-protein] synthase II: fabF (DM992_15970).
3. 3-Ketoglutaryl-[acp] methyl ester => 3-Hydroxyglutaryl-[acp] methyl ester. 3-Ketoglutaryl-[acp] methyl ester + NADPH + H+ <=> 3-Hydroxyglutaryl-[acp] methyl ester + NADP+ (R10116, EC 1.1.1.100). Catalysed by 3-oxoacyl-[acyl-carrier protein] reductase: DM992_06155, DM992_07705, DM992_08025, DM992_08195, DM992_08590, DM992_14405, fabG (DM992_15980), DM992_21495, DM992_27005, DM992_28735, DM992_32565.
4. 3-Hydroxyglutaryl-[acp] methyl ester => Enoylglutaryl-[acp] methyl ester. 3-Hydroxyglutaryl-[acp] methyl ester <=> Enoylglutaryl-[acp] methyl ester + H2O (R10117, EC 4.2.1.59). Catalysed by 3-hydroxyacyl-[acyl-carrier-protein] dehydratase: fabZ (DM992_10325), fabZ (DM992_39125).
5. Enoylglutaryl-[acp] methyl ester => Glutaryl-[acp] methyl ester. Enoylglutaryl-[acp] methyl ester + NADPH + H+ <=> Glutaryl-[acp] methyl ester + NADP+ (R10118, EC 1.3.1.10). Catalysed by enoyl-[acyl-carrier protein] reductase I: DM992_21850.
6. Glutaryl-[acp] methyl ester => 3-Ketopimeloyl-[acp] methyl ester. Glutaryl-[acp] methyl ester + Malonyl-[acyl-carrier protein] <=> 3-Ketopimeloyl-[acp] methyl ester + CO2 + Acyl-carrier protein (R10119, EC 2.3.1.179, 2.3.1.41). Catalysed by 3-oxoacyl-[acyl-carrier-protein] synthase I: DM992_06115; 3-oxoacyl-[acyl-carrier-protein] synthase II: fabF.
7. 3-Ketopimeloyl-[acp] methyl ester => 3-Hydroxypimeloyl-[acp] methyl ester. 3-Ketopimeloyl-[acp] methyl ester + NADPH + H+ <=> 3-Hydroxypimeloyl-[acp] methyl ester + NADP+ (R10120, EC 1.1.1.100). Catalysed by 3-oxoacyl-[acyl-carrier protein] reductase: DM992_06155, DM992_07705, DM992_08025, DM992_08195, DM992_08590, DM992_14405, fabG, DM992_21495, DM992_27005, DM992_28735, DM992_32565.
8. 3-Hydroxypimeloyl-[acp] methyl ester => Enoylpimeloyl-[acp] methyl ester. 3-Hydroxypimeloyl-[acp] methyl ester <=> Enoylpimeloyl-[acp] methyl ester + H2O (R10121, EC 4.2.1.59). Catalysed by 3-hydroxyacyl-[acyl-carrier-protein] dehydratase: fabZ.
9. Enoylpimeloyl-[acp] methyl ester => Pimeloyl-[acyl-carrier protein] methyl ester. Enoylpimeloyl-[acp] methyl ester + NADPH + H+ <=> Pimeloyl-[acyl-carrier protein] methyl ester + NADP+ (R10122, EC 1.3.1.10). Catalysed by enoyl-[acyl-carrier protein] reductase I: DM992_21850.
10. Pimeloyl-[acyl-carrier protein] methyl ester => Pimeloyl-[acyl-carrier protein]. Reaction R09725. No gene is listed for this step.

## NAD biosynthesis, tryptophan => quinolinate => NAD (module M00912, partly present)
1. L-Tryptophan => L-Formylkynurenine. L-Tryptophan + Oxygen <=> L-Formylkynurenine (R00678, EC 1.13.11.11). Catalysed by tryptophan 2,3-dioxygenase: kynA (DM992_07060).
2. L-Formylkynurenine => L-Kynurenine. L-Formylkynurenine + H2O <=> Formate + L-Kynurenine (R01959, EC 3.5.1.9). Catalysed by arylformamidase: DM992_12605; arylformamidase: kynB (DM992_07070).
3. L-Kynurenine => 3-Hydroxy-L-kynurenine. Reaction R01960. No gene is listed for this step.
4. 3-Hydroxy-L-kynurenine => 3-Hydroxyanthranilate. 3-Hydroxy-L-kynurenine + H2O <=> 3-Hydroxyanthranilate + L-Alanine (R02668, EC 3.7.1.3). Catalysed by kynureninase: kynU (DM992_07065).
5. 3-Hydroxyanthranilate => 2-Amino-3-carboxymuconate semialdehyde. Reaction R02665. No gene is listed for this step.
6. 2-Amino-3-carboxymuconate semialdehyde => Quinolinate. Quinolinate + H2O <=> 2-Amino-3-carboxymuconate semialdehyde (R04293). Non-enzymatic.
7. Quinolinate => Nicotinate D-ribonucleotide. Reaction R03348 (DM992_07575), as in step 3 of module M00115.
8. Nicotinate D-ribonucleotide => Deamino-NAD+. Reaction R03005 (DM992_08565), as in step 4 of module M00115.
9. Deamino-NAD+ => NAD+. Reaction R00189 (DM992_24020), as in step 5 of module M00115. Alternatively: Reaction R00257 (DM992_08060), as in step 5 of module M00115.

## De novo pyrimidine biosynthesis, glutamine (+ PRPP) => UMP (module M00051, partly present)
1. L-Glutamine => Carbamoyl phosphate. 2 ATP + L-Glutamine + HCO3- + H2O <=> 2 ADP + Orthophosphate + L-Glutamate + Carbamoyl phosphate (R00575, EC 6.3.5.5). Catalysed by carbamoyl-phosphate synthase large subunit: carB (DM992_15130); carbamoyl-phosphate synthase small subunit: DM992_15140.
2. Carbamoyl phosphate => N-Carbamoyl-L-aspartate. Carbamoyl phosphate + L-Aspartate <=> Orthophosphate + N-Carbamoyl-L-aspartate (R01397, EC 2.1.3.2). Catalysed by aspartate carbamoyltransferase catalytic subunit: pyrB (DM992_17275), DM992_21525.
3. N-Carbamoyl-L-aspartate => (S)-Dihydroorotate. (S)-Dihydroorotate + H2O <=> N-Carbamoyl-L-aspartate (R01993, EC 3.5.2.3). Catalysed by dihydroorotase: DM992_00630, DM992_17270.
4. (S)-Dihydroorotate => Orotate. (S)-Dihydroorotate + Quinone <=> Orotate + Hydroquinone (R01868, EC 1.3.5.2). Catalysed by dihydroorotate dehydrogenase: DM992_13405.
5. Orotate + 5-Phospho-alpha-D-ribose 1-diphosphate => Orotidine 5'-phosphate. Orotidine 5'-phosphate + Diphosphate <=> Orotate + 5-Phospho-alpha-D-ribose 1-diphosphate (R01870, EC 2.4.2.10). Catalysed by orotate phosphoribosyltransferase: DM992_02590.
6. Orotidine 5'-phosphate => UMP. Orotidine 5'-phosphate <=> UMP + CO2 (R00965, EC 4.1.1.23). Catalysed by orotidine-5'-phosphate decarboxylase: pyrF (DM992_00870).

## Thiamine biosynthesis, prokaryotes, AIR (+ DXP/glycine) => TMP/TPP (module M00895, partly present)
1. Sulfur-carrier protein => Adenylyl-[sulfur-carrier protein]. Reaction R07459. No gene is listed for this step.
2. Adenylyl-[sulfur-carrier protein] => Thiocarboxy-[sulfur-carrier protein]. Reaction R07461. No gene is listed for this step.
3. New starting compound: Glycine => Iminoglycine. Glycine + Oxygen <=> Iminoglycine + Hydrogen peroxide (R07463, EC 1.4.3.19). Catalysed by glycine oxidase: DM992_02070, DM992_03115.
4. 1-Deoxy-D-xylulose 5-phosphate + Iminoglycine + Thiocarboxy-[sulfur-carrier protein] => 2-[(2R,5Z)-2-Carboxy-4-methylthiazol-5(2H)-ylidene]ethyl phosphate. 1-Deoxy-D-xylulose 5-phosphate + Iminoglycine + Thiocarboxy-[sulfur-carrier protein] <=> 2-[(2R,5Z)-2-Carboxy-4-methylthiazol-5(2H)-ylidene]ethyl phosphate + Sulfur-carrier protein + 2 H2O (R10247, EC 2.8.1.10). Catalysed by thiazole synthase: DM992_02060.
5. 2-[(2R,5Z)-2-Carboxy-4-methylthiazol-5(2H)-ylidene]ethyl phosphate => 2-(2-Carboxy-4-methylthiazol-5-yl)ethyl phosphate. Reaction R09977. No gene is listed for this step.
6. New starting compound: Aminoimidazole ribotide => 4-Amino-2-methyl-5-(phosphooxymethyl)pyrimidine. Aminoimidazole ribotide + S-Adenosyl-L-methionine <=> 4-Amino-2-methyl-5-(phosphooxymethyl)pyrimidine + 5'-Deoxyadenosine + L-Methionine + Formate + CO (R03472, EC 4.1.99.17). Catalysed by phosphomethylpyrimidine synthase: DM992_15450.
7. 4-Amino-2-methyl-5-(phosphooxymethyl)pyrimidine => 4-Amino-5-hydroxymethyl-2-methylpyrimidine diphosphate. ATP + 4-Amino-2-methyl-5-(phosphooxymethyl)pyrimidine <=> ADP + 4-Amino-5-hydroxymethyl-2-methylpyrimidine diphosphate (R04509, EC 2.7.4.7). Catalysed by hydroxymethylpyrimidine/phosphomethylpyrimidine kinase: thiD (DM992_10160), DM992_17305.
8. 4-Amino-5-hydroxymethyl-2-methylpyrimidine diphosphate + 2-(2-Carboxy-4-methylthiazol-5-yl)ethyl phosphate => Thiamin monophosphate. 4-Amino-5-hydroxymethyl-2-methylpyrimidine diphosphate + 2-(2-Carboxy-4-methylthiazol-5-yl)ethyl phosphate <=> Thiamin monophosphate + Diphosphate + CO2 (R10712, EC 2.5.1.3). Catalysed by thiamine-phosphate pyrophosphorylase: DM992_02055, DM992_30040.
9. Thiamin monophosphate => Thiamin diphosphate. ATP + Thiamin monophosphate <=> ADP + Thiamin diphosphate (R00617, EC 2.7.4.16). Catalysed by thiamine-monophosphate kinase: thiL (DM992_00855).

## Pyridoxal phosphate biosynthesis, erythrose-4P => pyridoxal-P (module M00124, partly present)
1. D-Erythrose 4-phosphate <=> 4-Phospho-D-erythronate. Reaction R01825. No gene is listed for this step.
2. 4-Phospho-D-erythronate <=> 2-Oxo-3-hydroxy-4-phosphobutanoate. Reaction R04210. No gene is listed for this step.
3. 2-Oxo-3-hydroxy-4-phosphobutanoate <=> O-Phospho-4-hydroxy-L-threonine. O-Phospho-4-hydroxy-L-threonine + 2-Oxoglutarate <=> 2-Oxo-3-hydroxy-4-phosphobutanoate + L-Glutamate (R05085, EC 2.6.1.52). Catalysed by phosphoserine aminotransferase: DM992_16400.
4. O-Phospho-4-hydroxy-L-threonine => 2-Amino-3-oxo-4-phosphonooxybutyrate. O-Phospho-4-hydroxy-L-threonine + NAD+ <=> 2-Amino-3-oxo-4-phosphonooxybutyrate + NADH + H+ (R05681, EC 1.1.1.262). Catalysed by 4-hydroxythreonine-4-phosphate dehydrogenase: DM992_06435, DM992_26935.
5. 2-Amino-3-oxo-4-phosphonooxybutyrate => 3-Amino-2-oxopropyl phosphate. 2-Amino-3-oxo-4-phosphonooxybutyrate <=> 3-Amino-2-oxopropyl phosphate + CO2 (R07406, EC 1.1.1.262). Catalysed by 4-hydroxythreonine-4-phosphate dehydrogenase: DM992_06435, DM992_26935.
6. 3-Amino-2-oxopropyl phosphate => Pyridoxine phosphate. 3-Amino-2-oxopropyl phosphate + 1-Deoxy-D-xylulose 5-phosphate <=> Pyridoxine phosphate + Orthophosphate + 2 H2O (R05838, EC 2.6.99.2). Catalysed by pyridoxine 5-phosphate synthase: DM992_15910.
7. Pyridoxine phosphate => Pyridoxal phosphate. Pyridoxine phosphate + Oxygen <=> Hydrogen peroxide + Pyridoxal phosphate (R00278, EC 1.4.3.5). Catalysed by pyridoxamine 5'-phosphate oxidase: pdxH (DM992_07115), DM992_28195.

## C1-unit interconversion, prokaryotes (module M00140, partly present)
1. Tetrahydrofolate => 5,10-Methylenetetrahydrofolate. 5,10-Methylenetetrahydrofolate + Glycine + H2O <=> Tetrahydrofolate + L-Serine (R00945, EC 2.1.2.1). Catalysed by glycine hydroxymethyltransferase: glyA (DM992_17595), glyA (DM992_23135), glyA (DM992_27790), glyA (DM992_35355).
2. 5,10-Methylenetetrahydrofolate <=> 5,10-Methenyltetrahydrofolate. 5,10-Methylenetetrahydrofolate + NADP+ <=> 5,10-Methenyltetrahydrofolate + NADPH (R01220, EC 1.5.1.5). Catalysed by methylenetetrahydrofolate dehydrogenase (NADP+) / methenyltetrahydrofolate cyclohydrolase: DM992_09530.
3. 5,10-Methenyltetrahydrofolate <=> 10-Formyltetrahydrofolate. 5,10-Methenyltetrahydrofolate + H2O <=> 10-Formyltetrahydrofolate + H+ (R01655, EC 3.5.4.9). Catalysed by methylenetetrahydrofolate dehydrogenase (NADP+) / methenyltetrahydrofolate cyclohydrolase: DM992_09530.
4. 10-Formyltetrahydrofolate => Tetrahydrofolate. Reaction R00943. No gene is listed for this step.

## Further reactions
Demethylmenaquinol => Menaquinol. Demethylmenaquinol + S-Adenosyl-L-methionine <=> Menaquinol + S-Adenosyl-L-homocysteine (R09736, EC 2.1.1.163). Catalysed by demethylmenaquinone methyltransferase / 2-methoxy-6-polyprenyl-1,4-benzoquinol methylase: DM992_06290.
Coproporphyrin III => Fe-coproporphyrin III. Fe-coproporphyrin III + 2 H+ <=> Coproporphyrin III + Fe2+ (R11329, EC 4.99.1.9). Catalysed by protoporphyrin/coproporphyrin ferrochelatase: DM992_00270.
D-Glucose 1-phosphate => UDP-glucose. UTP + D-Glucose 1-phosphate <=> Diphosphate + UDP-glucose (R00289, EC 2.7.7.9). Catalysed by UTP--glucose-1-phosphate uridylyltransferase: galU (DM992_14295), galU (DM992_30755).
UDP-glucose => UDP-glucuronate. UDP-glucose + H2O + 2 NAD+ <=> UDP-glucuronate + 2 NADH + 2 H+ (R00286, EC 1.1.1.22). Catalysed by UDPglucose 6-dehydrogenase: DM992_16355, DM992_29905.
3-Aminopropanal => beta-Alanine. 3-Aminopropanal + NAD+ + H2O <=> beta-Alanine + NADH + H+ (R00904, EC 1.2.1.3). Catalysed by aldehyde dehydrogenase (NAD+): DM992_08030, DM992_11930, DM992_33150, DM992_34100, DM992_34820.
8-Amino-7-(carboxyamino)nonanoate => Dethiobiotin. 8-Amino-7-(carboxyamino)nonanoate + ATP <=> Dethiobiotin + ADP + Orthophosphate (R12934, EC 6.3.3.3). Catalysed by dethiobiotin synthetase: bioD.
Chorismate => 4-Amino-4-deoxychorismate. Chorismate + L-Glutamine <=> 4-Amino-4-deoxychorismate + L-Glutamate (R01716, EC 2.6.1.85). Catalysed by para-aminobenzoate synthetase / 4-amino-4-deoxychorismate lyase: DM992_00230.
4-Amino-4-deoxychorismate => 4-Aminobenzoate. 4-Amino-4-deoxychorismate <=> 4-Aminobenzoate + Pyruvate (R05553, EC 4.1.3.38). Catalysed by para-aminobenzoate synthetase / 4-amino-4-deoxychorismate lyase: DM992_00230.
Phylloquinone => Phylloquinol. Phylloquinone + NADH + H+ <=> Phylloquinol + NAD+ (R03816, EC 1.6.5.2). Catalysed by NAD(P)H dehydrogenase (quinone): DM992_29535; NAD(P)H dehydrogenase (quinone): DM992_02600, DM992_14215, DM992_33910, DM992_34940; NAD(P)H dehydrogenase (quinone): DM992_27085.
Heme => Heme O. Heme + H2O + trans,trans-Farnesyl diphosphate <=> Heme O + Diphosphate (R07411, EC 2.5.1.141). Catalysed by heme o synthase: DM992_05685.
Heme O => Heme A. Heme O + H2O + 2 Acceptor <=> Heme A + 2 Reduced acceptor (R07412, EC 1.17.99.9). Catalysed by heme a synthase: DM992_05680.
GTP => 7,8-Dihydroneopterin 3'-triphosphate. GTP + H2O <=> 7,8-Dihydroneopterin 3'-triphosphate + Formate (R00424, EC 3.5.4.16). Catalysed by GTP cyclohydrolase IA: folE; GTP cyclohydrolase IB: DM992_30200.
7,8-Dihydroneopterin 3'-triphosphate => 6-Pyruvoyltetrahydropterin. 7,8-Dihydroneopterin 3'-triphosphate <=> 6-Pyruvoyltetrahydropterin + Triphosphate (R04286, EC 4.2.3.12). Catalysed by 6-pyruvoyltetrahydropterin/6-carboxytetrahydropterin synthase: queD (DM992_04215).
4-Methyl-5-(2-phosphooxyethyl)thiazole + 4-Amino-5-hydroxymethyl-2-methylpyrimidine diphosphate => Thiamin monophosphate. 4-Amino-5-hydroxymethyl-2-methylpyrimidine diphosphate + 4-Methyl-5-(2-phosphooxyethyl)thiazole <=> Diphosphate + Thiamin monophosphate (R03223, EC 2.5.1.3). Catalysed by thiamine-phosphate pyrophosphorylase: DM992_02055, DM992_30040.
Menaquinone => Menaquinol. Menaquinone + H+ + NADH <=> Menaquinol + NAD+ (R02964, EC 1.6.5.2). Catalysed by NAD(P)H dehydrogenase (quinone): DM992_29535; NAD(P)H dehydrogenase (quinone): DM992_02600, DM992_14215, DM992_33910, DM992_34940; NAD(P)H dehydrogenase (quinone): DM992_27085.
NAD+ => NADP+. ATP + NAD+ <=> ADP + NADP+ (R00104, EC 2.7.1.23). Catalysed by NAD+ kinase: DM992_00280.
Dihydrofolate <=> Folate. Dihydrofolate + NAD+ <=> Folate + NADH + H+ (R02235, EC 1.5.1.3). Catalysed by dihydrofolate reductase: DM992_16200.
Folate => Tetrahydrofolate. Tetrahydrofolate + 2 NAD+ <=> Folate + 2 NADH + 2 H+ (R00937, EC 1.5.1.3). Catalysed by dihydrofolate reductase: DM992_16200.
Tetrahydrofolate <=> THF-L-glutamate. ATP + Tetrahydrofolate + L-Glutamate <=> ADP + Orthophosphate + THF-L-glutamate (R00942, EC 6.3.2.17). Catalysed by dihydrofolate synthase / folylpolyglutamate synthase: DM992_30695.
Folate => Tetrahydrofolate. Tetrahydrofolate + 2 NADP+ <=> Folate + 2 NADPH + 2 H+ (R00940, EC 1.5.1.3). Catalysed by dihydrofolate reductase: DM992_16200.
Dihydrofolate <=> Folate. Dihydrofolate + NADP+ <=> Folate + NADPH + H+ (R02236, EC 1.5.1.3). Catalysed by dihydrofolate reductase: DM992_16200.
4-Amino-5-hydroxymethyl-2-methylpyrimidine => 4-Amino-2-methyl-5-(phosphooxymethyl)pyrimidine. ATP + 4-Amino-5-hydroxymethyl-2-methylpyrimidine <=> ADP + 4-Amino-2-methyl-5-(phosphooxymethyl)pyrimidine (R03471, EC 2.7.1.49). Catalysed by hydroxymethylpyrimidine/phosphomethylpyrimidine kinase: thiD, DM992_17305.
Enzyme N6-(dihydrolipoyl)lysine <=> Enzyme N6-(lipoyl)lysine. Enzyme N6-(dihydrolipoyl)lysine + NAD+ <=> Enzyme N6-(lipoyl)lysine + NADH + H+ (R07618, EC 1.8.1.4). Catalysed by dihydrolipoyl dehydrogenase: lpdA (DM992_09560), lpdA (DM992_13650), lpdA (DM992_15360).
Pyridoxal <=> Pyridoxal phosphate. ATP + Pyridoxal <=> ADP + Pyridoxal phosphate (R00174, EC 2.7.1.35). Catalysed by pyridoxine kinase: DM992_15725.
L-Methionine => S-Adenosyl-L-methionine. Orthophosphate + Diphosphate + S-Adenosyl-L-methionine <=> ATP + L-Methionine + H2O (R00177, EC 2.5.1.6). Catalysed by S-adenosylmethionine synthetase: DM992_04410.
Nicotinate => Nicotinate D-ribonucleotide. Nicotinate D-ribonucleotide + Diphosphate + ADP + Orthophosphate <=> Nicotinate + 5-Phospho-alpha-D-ribose 1-diphosphate + ATP + H2O + H+ (R01724, EC 6.3.4.21). Catalysed by nicotinate phosphoribosyltransferase: pncB (DM992_16095), DM992_20555, DM992_35665, DM992_39840.
Cob(I)alamin => Cobamide coenzyme. ATP + Cob(I)alamin <=> Triphosphate + Cobamide coenzyme (R01492, EC 2.5.1.17). Catalysed by cob(I)alamin adenosyltransferase: DM992_00325; cob(I)alamin adenosyltransferase: cobO.
Pyridoxine <=> Pyridoxine phosphate. ATP + Pyridoxine <=> ADP + Pyridoxine phosphate (R01909, EC 2.7.1.35). Catalysed by pyridoxine kinase: DM992_15725.
3-(4-Hydroxyphenyl)pyruvate => Homogentisate. 3-(4-Hydroxyphenyl)pyruvate + Oxygen <=> Homogentisate + CO2 (R02521, EC 1.13.11.27). Catalysed by 4-hydroxyphenylpyruvate dioxygenase: hppD (DM992_02570), DM992_18290.
L-Cysteine => [Enzyme]-S-sulfanylcysteine. [Enzyme]-cysteine + L-Cysteine <=> [Enzyme]-S-sulfanylcysteine + L-Alanine (R07460, EC 2.8.1.7). Catalysed by cysteine desulfurase: DM992_09610, DM992_27810.
Reduced FMN => Dimethylbenzimidazole. Reduced FMN + Oxygen <=> Dimethylbenzimidazole + D-Erythrose 4-phosphate + H2O (R09083, EC 1.13.11.79). Catalysed by 5,6-dimethylbenzimidazole synthase: bluB (DM992_17480).
7,8-Dihydrobiopterin => Tetrahydrobiopterin. Tetrahydrobiopterin + NADP+ <=> 7,8-Dihydrobiopterin + NADPH + H+ (R11765, EC 1.5.1.3). Catalysed by dihydrofolate reductase: DM992_16200.
THF-polyglutamate <=> THF-polyglutamate. ATP + THF-polyglutamate(n) + L-Glutamate <=> ADP + Orthophosphate + THF-polyglutamate(n+1) (R04241, EC 6.3.2.17). Catalysed by dihydrofolate synthase / folylpolyglutamate synthase: DM992_30695.

## Modules complete in this genome
Riboflavin biosynthesis, plants and bacteria, GTP => riboflavin/FMN/FAD (M00125)
Tetrahydrofolate biosynthesis, GTP => THF (M00126)
Adenine ribonucleotide biosynthesis, IMP => ADP,ATP (M00049)
Pyrimidine ribonucleotide biosynthesis, UMP => UDP/UTP,CDP/CTP (M00052)
NAD biosynthesis, aspartate => quinolinate => NAD (M00115)
Ubiquinone biosynthesis, prokaryotes, chorismate (+ polyprenyl-PP) => ubiquinol (M00117)
Glutathione biosynthesis, glutamate => glutathione (M00118)
Pantothenate biosynthesis, valine/L-aspartate => pantothenate (M00119)
Coenzyme A biosynthesis, pantothenate => CoA (M00120)
Heme biosynthesis, plants and bacteria, glutamate => heme (M00121)
Cobalamin biosynthesis, cobyrinate a,c-diamide => cobalamin (M00122)
Biotin biosynthesis, pimeloyl-ACP/CoA => biotin (M00123)
Lipoic acid biosynthesis, plants and bacteria, octanoyl-ACP => dihydrolipoyl-E2/H (M00881)
Molybdenum cofactor biosynthesis, GTP => molybdenum cofactor (M00880)
